# Cardiolipin Biosynthesis CL(11:0/14:0/i-18:0/22:0) (PW185950)

Organism: Homo sapiens
Category: Metabolic

## Summary
Cardiolipin (CL) is an important component of the inner mitochondrial membrane where it constitutes about 20% of the total lipid composition. It is essential for the optimal function of numerous enzymes that are involved in mitochondrial energy metabolism (Wikipedia). Cardiolipin biosynthesis occurs mainly in the mitochondria, but there also exists an alternative synthesis route for CDP-diacylglycerol that takes place in the endoplasmic reticulum. This second route may supplement this pathway. All membrane-localized enzymes are coloured dark green in the image. First, dihydroxyacetone phosphate (or glycerone phosphate) from glycolysis is used by the cytosolic enzyme glycerol-3-phosphate dehydrogenase [NAD(+)] to synthesize sn-glycerol 3-phosphate. Second, the mitochondrial outer membrane enzyme glycerol-3-phosphate acyltransferase esterifies an acyl-group to the sn-1 position of sn-glycerol 3-phosphate to form 1-acyl-sn-glycerol 3-phosphate (lysophosphatidic acid or LPA). Third, the enzyme 1-acyl-sn-glycerol-3-phosphate acyltransferase converts LPA into phosphatidic acid (PA or 1,2-diacyl-sn-glycerol 3-phosphate) by esterifying an acyl-group to the sn-2 position of the glycerol backbone. PA is then transferred to the inner mitochondrial membrane to continue cardiolipin synthesis. Fourth, magnesium-dependent phosphatidate cytidylyltransferase catalyzes the conversion of PA into CDP-diacylglycerol. Fifth, CDP-diacylglycerol--glycerol-3-phosphate 3-phosphatidyltransferase synthesizes phosphatidylglycerophosphate (PGP). Sixth, phosphatidylglycerophosphatase and protein-tyrosine phosphatase dephosphorylates PGP to form phosphatidylglycerol (PG). Last, cardiolipin synthase catalyzes the synthesis of cardiolipin by transferring a phosphatidyl group from a second CDP-diacylglycerol to PG. It requires a divalent metal cation cofactor.

## References
PMID 16678169, PMID 21173190, PMID 22409430, PMID 18238778